Galactose metabolism in Ligilactobacillus aviarius
Subsystem of Lactobacillus aviarius strain UMNLAv9 (Tjmoutinho/Lactobacillus), a genome-scale metabolic model of Ligilactobacillus aviarius. It holds 12 reactions and 13 genes.
The model file names no subsystems; reactions are grouped by the subsystem or pathway that their identifiers have in BiGG, VMH, KEGG or MetaCyc, so a group may be only a fragment of its pathway.

- UTP + D-Tagatose 6-phosphate <=> UDP + H+ + D-Tagatose 1,6-biphosphate in the cytosol. UTP:D-Tagatose 6-phosphate 1-phosphotransferase (EC 2.7.1.11), encoded by 1606__SBML_DOT3SBML_DOT__peg_._1322 or 1606__SBML_DOT3SBML_DOT__peg_._360.
- CTP + D-Tagatose 6-phosphate <=> H+ + CDP + D-Tagatose 1,6-biphosphate in the cytosol. CTP:D-Tagatose 6-phosphate 1-phosphotransferase (EC 2.7.1.11), encoded by 1606__SBML_DOT3SBML_DOT__peg_._1322 or 1606__SBML_DOT3SBML_DOT__peg_._360.
- ATP + D-Tagatose 6-phosphate <=> ADP + H+ + D-Tagatose 1,6-biphosphate in the cytosol. ATP:D-tagatose-6-phosphate 1-phosphotransferase (EC 2.7.1.11, 2.7.1.144, 2.7.1.56), encoded by 1606__SBML_DOT3SBML_DOT__peg_._1315 or 1606__SBML_DOT3SBML_DOT__peg_._1442 or (1606__SBML_DOT3SBML_DOT__peg_._1322 or 1606__SBML_DOT3SBML_DOT__peg_._360) or 1606__SBML_DOT3SBML_DOT__peg_._676.
- ITP + D-Tagatose 6-phosphate <=> H+ + IDP + D-Tagatose 1,6-biphosphate in the cytosol. ITP:D-Tagatose 6-phosphate 1-phosphotransferase (EC 2.7.1.11), encoded by 1606__SBML_DOT3SBML_DOT__peg_._1322 or 1606__SBML_DOT3SBML_DOT__peg_._360.
- UDP-glucose <=> UDP-galactose in the cytosol. UDPglucose 4-epimerase (EC 5.1.3.2), encoded by 1606__SBML_DOT3SBML_DOT__peg_._390 or 1606__SBML_DOT3SBML_DOT__peg_._522 or 1606__SBML_DOT3SBML_DOT__peg_._524 or 1606__SBML_DOT3SBML_DOT__peg_._53 or 1606__SBML_DOT3SBML_DOT__peg_._673.
- UDP-galactose <=> UDP-D-galacto-1,4-furanose in the cytosol. UDP-D-galactopyranose furanomutase (EC 5.4.99.9), encoded by 1606__SBML_DOT3SBML_DOT__peg_._1300.
- UTP + D-Galactose 1-phosphate <=> PPi + UDP-galactose in the cytosol. UTP:alpha-D-galactose-1-phosphate uridylyltransferase (EC 2.7.7.10), encoded by 1606__SBML_DOT3SBML_DOT__peg_._677.
- H2O + Stachyose => Galactose + Melitose in the cytosol. a-galactosidase (stachyose) (EC 3.2.1.22), encoded by 1606__SBML_DOT3SBML_DOT__peg_._678.
- H2O + Melibiose <=> D-Glucose + Galactose in the cytosol. melibiose galactohydrolase (EC 3.2.1.22), encoded by 1606__SBML_DOT3SBML_DOT__peg_._678.
- ATP + Galactose <=> ADP + H+ + D-Galactose 1-phosphate in the cytosol. ATP:D-galactose 1-phosphotransferase (EC 2.7.1.6), encoded by 1606__SBML_DOT3SBML_DOT__peg_._676.
- H2O + Melitose => Sucrose + Galactose in the cytosol. Raffinose galactohydrolase (EC 3.2.1.22), encoded by 1606__SBML_DOT3SBML_DOT__peg_._678.
- H2O + Manninotriose => Galactose + Melibiose in the cytosol. rxn03838 (EC 3.2.1.22), encoded by 1606__SBML_DOT3SBML_DOT__peg_._678.

Genes: 1606__SBML_DOT3SBML_DOT__peg_._1322, 1606__SBML_DOT3SBML_DOT__peg_._360, 1606__SBML_DOT3SBML_DOT__peg_._1315, 1606__SBML_DOT3SBML_DOT__peg_._1442, 1606__SBML_DOT3SBML_DOT__peg_._676, 1606__SBML_DOT3SBML_DOT__peg_._390, 1606__SBML_DOT3SBML_DOT__peg_._522, 1606__SBML_DOT3SBML_DOT__peg_._524, 1606__SBML_DOT3SBML_DOT__peg_._53, 1606__SBML_DOT3SBML_DOT__peg_._673, 1606__SBML_DOT3SBML_DOT__peg_._1300, 1606__SBML_DOT3SBML_DOT__peg_._678, 1606__SBML_DOT3SBML_DOT__peg_._677